One subsystem of AGORA2 Escherichia coli DEC10E, a genome-scale metabolic model of Escherichia coli DEC10E, version 2.01: 1153 reactions (part 1 of 5).

1. 1,5-Diaminopentane diffusion extracellular to periplasm
   1,5-Diaminopentane [extracellular space] <-> 1,5-Diaminopentane [periplasm]

2. Lysine/Cadaverine antiporter, periplasmatic
   1,5-Diaminopentane [cytosol] + H+ [periplasm] + L-lysine [periplasm] <-> 1,5-Diaminopentane [periplasm] + H+ [cytosol] + L-lysine [cytosol]

3. L-lysine reversible transport via proton symport, periplasmatic
   H+ [periplasm] + L-lysine [periplasm] <-> H+ [cytosol] + L-lysine [cytosol]

4. L-lysine transport out via proton antiport (cytoplasm to extracellular), periplasmatic
   H+ [periplasm] + L-lysine [cytosol] -> H+ [cytosol] + L-lysine [periplasm]

5. L-lysine diffusion extracellular to periplasm
   L-lysine [extracellular space] <-> L-lysine [periplasm]

6. 1,5-Diaminopentane (cadaverine) export, periplasmatic
   1,5-Diaminopentane [cytosol] -> 1,5-Diaminopentane [periplasm]

7. 1-hydroxy S-ibuprofen-glucuronide diffusion extracellular to periplasm
   1-hydroxy S-ibuprofen-glucuronide [extracellular space] <-> 1-hydroxy S-ibuprofen-glucuronide [periplasm]

8. Glucuronate transport in via proton symport (in),1-hydroxy S-ibuprofen-glucuronide, periplasmatic
   1-hydroxy S-ibuprofen-glucuronide [periplasm] + H+ [periplasm] -> 1-hydroxy S-ibuprofen-glucuronide [cytosol] + H+ [cytosol]

9. beta-glucuronidase reaction product export,1-hydroxy S-ibuprofen, periplasmatic
   1-hydroxy S-ibuprofen [cytosol] -> 1-hydroxy S-ibuprofen [periplasm]

10. 1-hydroxy S-ibuprofen diffusion extracellular to periplasm
   1-hydroxy S-ibuprofen [extracellular space] <-> 1-hydroxy S-ibuprofen [periplasm]

11. 1-OH-midazolam-glucuronide diffusion extracellular to periplasm
   1-OH-midazolam-glucuronide [extracellular space] <-> 1-OH-midazolam-glucuronide [periplasm]

12. Glucuronate transport in via proton symport 1-OH-midazolam-glucuronide, periplasmatic
   1-OH-midazolam-glucuronide [periplasm] + H+ [periplasm] -> 1-OH-midazolam-glucuronide [cytosol] + H+ [cytosol]

13. beta-glucuronidase reaction product export 1-OH-midazolam, periplasmatic
   1-OH-midazolam [cytosol] -> 1-OH-midazolam [periplasm]

14. 1-OH-midazolam diffusion extracellular to periplasm
   1-OH-midazolam [extracellular space] <-> 1-OH-midazolam [periplasm]

15. 2-Dehydro-3-deoxy-D-gluconate diffusion extracellular to periplasm
   2-Dehydro-3-deoxy-D-gluconate [extracellular space] <-> 2-Dehydro-3-deoxy-D-gluconate [periplasm]

16. 2-dehydro-3-deoxy-D-gluconate transport via proton symport, reversible, periplasmatic
   2-Dehydro-3-deoxy-D-gluconate [periplasm] + H+ [periplasm] <-> 2-Dehydro-3-deoxy-D-gluconate [cytosol] + H+ [cytosol]

17. 2-Demethylmenaquinone 8 diffusion extracellular to periplasm
   2-Demethylmenaquinone 8 [extracellular space] <-> 2-Demethylmenaquinone 8 [periplasm]

18. 2-Demethylmenaquinone 8 uptake via ABC transporter, periplasmatic
   2-Demethylmenaquinone 8 [periplasm] + ATP [cytosol] + H2O [cytosol] -> 2-Demethylmenaquinone 8 [cytosol] + ADP [cytosol] + H+ [cytosol] + phosphate [cytosol]

19. 2-hydroxy-atorvastatin-acyl-glucuronide diffusion extracellular to periplasm
   2-hydroxy-atorvastatin-acyl-glucuronide [extracellular space] <-> 2-hydroxy-atorvastatin-acyl-glucuronide [periplasm]

20. Glucuronate transport in via proton symport 2-hydroxy-atorvastatin-acyl-glucuronide, periplasmatic
   2-hydroxy-atorvastatin-acyl-glucuronide [periplasm] + H+ [periplasm] -> 2-hydroxy-atorvastatin-acyl-glucuronide [cytosol] + H+ [cytosol]

21. beta-glucuronidase reaction product export 2-hydroxy-atorvastatin-acid / ortho-hydroxy-atorvastatin acid, periplasmatic
   2-hydroxy-atorvastatin-acid / ortho-hydroxy-atorvastatin acid [cytosol] -> 2-hydroxy-atorvastatin-acid / ortho-hydroxy-atorvastatin acid [periplasm]

22. 2-hydroxy-atorvastatin-acid / ortho-hydroxy-atorvastatin acid diffusion extracellular to periplasm
   2-hydroxy-atorvastatin-acid / ortho-hydroxy-atorvastatin acid [extracellular space] <-> 2-hydroxy-atorvastatin-acid / ortho-hydroxy-atorvastatin acid [periplasm]

23. 2-hydroxy-atorvastatin-lactone-glucuronide diffusion extracellular to periplasm
   2-hydroxy-atorvastatin-lactone-glucuronide [extracellular space] <-> 2-hydroxy-atorvastatin-lactone-glucuronide [periplasm]

24. Glucuronate transport in via proton symport 2-hydroxy-atorvastatin-lactone-glucuronide, periplasmatic
   2-hydroxy-atorvastatin-lactone-glucuronide [periplasm] + H+ [periplasm] -> 2-hydroxy-atorvastatin-lactone-glucuronide [cytosol] + H+ [cytosol]

25. beta-glucuronidase reaction product export 2-hydroxy-atorvastatin-lactone / ortho-hydroxy-atorvastatin lactone, periplasmatic
   2-hydroxy-atorvastatin-lactone / ortho-hydroxy-atorvastatin lactone [cytosol] -> 2-hydroxy-atorvastatin-lactone / ortho-hydroxy-atorvastatin lactone [periplasm]

26. 2-hydroxy-atorvastatin-lactone / ortho-hydroxy-atorvastatin lactone diffusion extracellular to periplasm
   2-hydroxy-atorvastatin-lactone / ortho-hydroxy-atorvastatin lactone [extracellular space] <-> 2-hydroxy-atorvastatin-lactone / ortho-hydroxy-atorvastatin lactone [periplasm]

27. 2-hydroxy S-ibuprofen-glucuronide diffusion extracellular to periplasm
   2-hydroxy S-ibuprofen-glucuronide [extracellular space] <-> 2-hydroxy S-ibuprofen-glucuronide [periplasm]

28. Glucuronate transport in via proton symport (in),2-hydroxy S-ibuprofen-glucuronide, periplasmatic
   2-hydroxy S-ibuprofen-glucuronide [periplasm] + H+ [periplasm] -> 2-hydroxy S-ibuprofen-glucuronide [cytosol] + H+ [cytosol]

29. beta-glucuronidase reaction product export,2-hydroxy-S-ibuprofen, periplasmatic
   2-hydroxy-S-ibuprofen [cytosol] -> 2-hydroxy-S-ibuprofen [periplasm]

30. 2-hydroxy-S-ibuprofen diffusion extracellular to periplasm
   2-hydroxy-S-ibuprofen [extracellular space] <-> 2-hydroxy-S-ibuprofen [periplasm]

31. 2-Oxobutanoate diffusion extracellular to periplasm
   2-Oxobutanoate [extracellular space] <-> 2-Oxobutanoate [periplasm]

32. 2-Oxobutanoate transport via proton symport, reversible, periplasmatic
   2-Oxobutanoate [periplasm] + H+ [periplasm] <-> 2-Oxobutanoate [cytosol] + H+ [cytosol]

33. 2-Hydroxy Carbamazepine Glucuronide diffusion extracellular to periplasm
   2-Hydroxy Carbamazepine Glucuronide [extracellular space] <-> 2-Hydroxy Carbamazepine Glucuronide [periplasm]

34. Glucuronate transport in via proton symport 2-Hydroxy Carbamazepine Glucuronide, periplasmatic
   2-Hydroxy Carbamazepine Glucuronide [periplasm] + H+ [periplasm] -> 2-Hydroxy Carbamazepine Glucuronide [cytosol] + H+ [cytosol]

35. beta-glucuronidase reaction product export 2-Hydroxycarbamazepine, periplasmatic
   2-Hydroxycarbamazepine [cytosol] -> 2-Hydroxycarbamazepine [periplasm]

36. 2-Hydroxycarbamazepine diffusion extracellular to periplasm
   2-Hydroxycarbamazepine [extracellular space] <-> 2-Hydroxycarbamazepine [periplasm]

37. 2-Hydroxymetronidazole Glucuronide diffusion extracellular to periplasm
   2-Hydroxymetronidazole Glucuronide [extracellular space] <-> 2-Hydroxymetronidazole Glucuronide [periplasm]

38. Glucuronate transport in via proton symport 2-Hydroxymetronidazole Glucuronide, periplasmatic
   2-Hydroxymetronidazole Glucuronide [periplasm] + H+ [periplasm] -> 2-Hydroxymetronidazole Glucuronide [cytosol] + H+ [cytosol]

39. beta-glucuronidase reaction product export 2-Hydroxymetronidazole, periplasmatic
   2-Hydroxymetronidazole [cytosol] -> 2-Hydroxymetronidazole [periplasm]

40. 2-Hydroxymetronidazole diffusion extracellular to periplasm
   2-Hydroxymetronidazole [extracellular space] <-> 2-Hydroxymetronidazole [periplasm]

41. (3,4-dihydroxyphenyl)acetate diffusion extracellular to periplasm
   (3,4-dihydroxyphenyl)acetate [extracellular space] <-> (3,4-dihydroxyphenyl)acetate [periplasm]

42. (3,4-dihydroxyphenyl)acetate transport in via proton symport reversible, periplasmatic
   (3,4-dihydroxyphenyl)acetate [periplasm] + H+ [periplasm] <-> (3,4-dihydroxyphenyl)acetate [cytosol] + H+ [cytosol]

43. L-dopa diffusion extracellular to periplasm
   L-dopa [extracellular space] <-> L-dopa [periplasm]

44. L-Dopa/Dopamine antiport, periplasmatic
   L-dopa [periplasm] + Dopamine [cytosol] <-> L-dopa [cytosol] + Dopamine [periplasm]

45. Dopamine diffusion extracellular to periplasm
   Dopamine [extracellular space] <-> Dopamine [periplasm]

46. 3-hydroxy S-ibuprofen-glucuronide diffusion extracellular to periplasm
   3-hydroxy S-ibuprofen-glucuronide [extracellular space] <-> 3-hydroxy S-ibuprofen-glucuronide [periplasm]

47. Glucuronate transport in via proton symport (in),3-hydroxy S-ibuprofen-glucuronide, periplasmatic
   3-hydroxy S-ibuprofen-glucuronide [periplasm] + H+ [periplasm] -> 3-hydroxy S-ibuprofen-glucuronide [cytosol] + H+ [cytosol]

48. beta-glucuronidase reaction product export,3-hydroxy S-ibuprofen, periplasmatic
   3-hydroxy S-ibuprofen [cytosol] -> 3-hydroxy S-ibuprofen [periplasm]

49. 3-hydroxy S-ibuprofen diffusion extracellular to periplasm
   3-hydroxy S-ibuprofen [extracellular space] <-> 3-hydroxy S-ibuprofen [periplasm]

50. 3-Hydroxyphenylacetate diffusion extracellular to periplasm
   3-Hydroxyphenylacetate [extracellular space] <-> 3-Hydroxyphenylacetate [periplasm]

51. 3-Hydroxyphenylacetate transport in via proton symport reversible, periplasmatic
   3-Hydroxyphenylacetate [periplasm] + H+ [periplasm] <-> 3-Hydroxyphenylacetate [cytosol] + H+ [cytosol]

52. beta-glucuronidase reaction product export 3-methoxy-acetaminophen, periplasmatic
   3-methoxy-acetaminophen [cytosol] -> 3-methoxy-acetaminophen [periplasm]

53. 3-methoxy-acetaminophen diffusion extracellular to periplasm
   3-methoxy-acetaminophen [extracellular space] <-> 3-methoxy-acetaminophen [periplasm]

54. 3-Hydroxy Carbamazepine Glucuronide diffusion extracellular to periplasm
   3-Hydroxy Carbamazepine Glucuronide [extracellular space] <-> 3-Hydroxy Carbamazepine Glucuronide [periplasm]

55. Glucuronate transport in via proton symport 3-Hydroxy Carbamazepine Glucuronide, periplasmatic
   3-Hydroxy Carbamazepine Glucuronide [periplasm] + H+ [periplasm] -> 3-Hydroxy Carbamazepine Glucuronide [cytosol] + H+ [cytosol]

56. beta-glucuronidase reaction product export 3-Hydroxycarbamazepine, periplasmatic
   3-Hydroxycarbamazepine [cytosol] -> 3-Hydroxycarbamazepine [periplasm]

57. 3-Hydroxycarbamazepine diffusion extracellular to periplasm
   3-Hydroxycarbamazepine [extracellular space] <-> 3-Hydroxycarbamazepine [periplasm]

58. 3-Hydroxydesloratadine Glucuronide diffusion extracellular to periplasm
   3-Hydroxydesloratadine Glucuronide [extracellular space] <-> 3-Hydroxydesloratadine Glucuronide [periplasm]

59. Glucuronate transport in via proton symport 3-Hydroxydesloratadine Glucuronide, periplasmatic
   3-Hydroxydesloratadine Glucuronide [periplasm] + H+ [periplasm] -> 3-Hydroxydesloratadine Glucuronide [cytosol] + H+ [cytosol]

60. beta-glucuronidase reaction product export 3-Hydroxydesloratadine, periplasmatic
   3-Hydroxydesloratadine [cytosol] -> 3-Hydroxydesloratadine [periplasm]

61. 3-Hydroxydesloratadine diffusion extracellular to periplasm
   3-Hydroxydesloratadine [extracellular space] <-> 3-Hydroxydesloratadine [periplasm]

62. 3-Hydroxy N-Desethylamiodarone Glucuronide (3-Hydroxy_MDEA_Glc) (M15) diffusion extracellular to periplasm
   3-Hydroxy N-Desethylamiodarone Glucuronide (3-Hydroxy_MDEA_Glc) (M15) [extracellular space] <-> 3-Hydroxy N-Desethylamiodarone Glucuronide (3-Hydroxy_MDEA_Glc) (M15) [periplasm]

63. Glucuronate transport in via proton symport 3-Hydroxy N-Desethylamiodarone Glucuronide (3-Hydroxy_MDEA_Glc) (M15), periplasmatic
   3-Hydroxy N-Desethylamiodarone Glucuronide (3-Hydroxy_MDEA_Glc) (M15) [periplasm] + H+ [periplasm] -> 3-Hydroxy N-Desethylamiodarone Glucuronide (3-Hydroxy_MDEA_Glc) (M15) [cytosol] + H+ [cytosol]

64. beta-glucuronidase reaction product export 3-Hydroxy N-Desethylamiodarone (3-Hydroxy_MDEA) (M8), periplasmatic
   3-Hydroxy N-Desethylamiodarone (3-Hydroxy_MDEA) (M8) [cytosol] -> 3-Hydroxy N-Desethylamiodarone (3-Hydroxy_MDEA) (M8) [periplasm]

65. 3-Hydroxy N-Desethylamiodarone (3-Hydroxy_MDEA) (M8) diffusion extracellular to periplasm
   3-Hydroxy N-Desethylamiodarone (3-Hydroxy_MDEA) (M8) [extracellular space] <-> 3-Hydroxy N-Desethylamiodarone (3-Hydroxy_MDEA) (M8) [periplasm]

66. 3-Hydroxymorphinan O-Glucuronide diffusion extracellular to periplasm
   3-Hydroxymorphinan O-Glucuronide [extracellular space] <-> 3-Hydroxymorphinan O-Glucuronide [periplasm]

67. Glucuronate transport in via proton symport 3-Hydroxymorphinan O-Glucuronide, periplasmatic
   3-Hydroxymorphinan O-Glucuronide [periplasm] + H+ [periplasm] -> 3-Hydroxymorphinan O-Glucuronide [cytosol] + H+ [cytosol]

68. beta-glucuronidase reaction product export 3-Hydroxymorphinan, periplasmatic
   3-Hydroxymorphinan [cytosol] -> 3-Hydroxymorphinan [periplasm]

69. 3-Hydroxymorphinan diffusion extracellular to periplasm
   3-Hydroxymorphinan [extracellular space] <-> 3-Hydroxymorphinan [periplasm]

70. 4-Aminobutanoate diffusion extracellular to periplasm
   4-Aminobutanoate [extracellular space] <-> 4-Aminobutanoate [periplasm]

71. 4-aminobutyrate reversible transport in via proton symport, irreversible, periplasmatic
   4-Aminobutanoate [periplasm] + H+ [periplasm] -> 4-Aminobutanoate [cytosol] + H+ [cytosol]

72. 4-aminobutyrate/glutamate antiport, periplasmatic
   4-Aminobutanoate [cytosol] + L-glutamate [periplasm] <-> 4-Aminobutanoate [periplasm] + L-glutamate [cytosol]

73. 4-Aminobenzoate diffusion extracellular to periplasm
   4-Aminobenzoate [extracellular space] <-> 4-Aminobenzoate [periplasm]

74. 4-aminobenzoic acid transport via proton symport, periplasmatic
   4-Aminobenzoate [periplasm] + H+ [periplasm] -> 4-Aminobenzoate [cytosol] + H+ [cytosol]

75. 4-Dehydroxytempol 1-O-Glucuronide diffusion extracellular to periplasm
   4-Dehydroxytempol 1-O-Glucuronide [extracellular space] <-> 4-Dehydroxytempol 1-O-Glucuronide [periplasm]

76. Glucuronate transport in via proton symport 4-Dehydroxytempol 1-O-Glucuronide, periplasmatic
   4-Dehydroxytempol 1-O-Glucuronide [periplasm] + H+ [periplasm] -> 4-Dehydroxytempol 1-O-Glucuronide [cytosol] + H+ [cytosol]

77. beta-glucuronidase reaction product export 4-Dehydroxytempol, periplasmatic
   4-Dehydroxytempol [cytosol] -> 4-Dehydroxytempol [periplasm]

78. 4-Dehydroxytempol diffusion extracellular to periplasm
   4-Dehydroxytempol [extracellular space] <-> 4-Dehydroxytempol [periplasm]

79. 4-OH-midazolam-glucuronide diffusion extracellular to periplasm
   4-OH-midazolam-glucuronide [extracellular space] <-> 4-OH-midazolam-glucuronide [periplasm]

80. Glucuronate transport in via proton symport 4-OH-midazolam-glucuronide, periplasmatic
   4-OH-midazolam-glucuronide [periplasm] + H+ [periplasm] -> 4-OH-midazolam-glucuronide [cytosol] + H+ [cytosol]

81. (4-hydroxyphenyl)acetaldehyde diffusion extracellular to periplasm
   (4-hydroxyphenyl)acetaldehyde [extracellular space] <-> (4-hydroxyphenyl)acetaldehyde [periplasm]

82. (4-hydroxyphenyl)acetaldehyde transport in via proton symport reversible, periplasmatic
   (4-hydroxyphenyl)acetaldehyde [periplasm] + H+ [periplasm] <-> (4-hydroxyphenyl)acetaldehyde [cytosol] + H+ [cytosol]

83. beta-glucuronidase reaction product export 4-OH-midazolam, periplasmatic
   4-OH-midazolam [cytosol] -> 4-OH-midazolam [periplasm]

84. 4-OH-midazolam diffusion extracellular to periplasm
   4-OH-midazolam [extracellular space] <-> 4-OH-midazolam [periplasm]

85. 4-Hydroxydiclofenac Glucuronide diffusion extracellular to periplasm
   4-Hydroxydiclofenac Glucuronide [extracellular space] <-> 4-Hydroxydiclofenac Glucuronide [periplasm]

86. Glucuronate transport in via proton symport 4-Hydroxydiclofenac Glucuronide, periplasmatic
   4-Hydroxydiclofenac Glucuronide [periplasm] + H+ [periplasm] -> 4-Hydroxydiclofenac Glucuronide [cytosol] + H+ [cytosol]

87. beta-glucuronidase reaction product export 4-Hydroxydiclofenac, periplasmatic
   4-Hydroxydiclofenac [cytosol] -> 4-Hydroxydiclofenac [periplasm]

88. 4-Hydroxydiclofenac diffusion extracellular to periplasm
   4-Hydroxydiclofenac [extracellular space] <-> 4-Hydroxydiclofenac [periplasm]

89. 4-Hydroxybenzyl Ketoprofen Glucuronide diffusion extracellular to periplasm
   4-Hydroxybenzyl Ketoprofen Glucuronide [extracellular space] <-> 4-Hydroxybenzyl Ketoprofen Glucuronide [periplasm]

90. Glucuronate transport in via proton symport 4-Hydroxybenzyl Ketoprofen Glucuronide, periplasmatic
   4-Hydroxybenzyl Ketoprofen Glucuronide [periplasm] + H+ [periplasm] -> 4-Hydroxybenzyl Ketoprofen Glucuronide [cytosol] + H+ [cytosol]

91. beta-glucuronidase reaction product export 4-Hydroxybenzyl Ketoprofen, periplasmatic
   4-Hydroxybenzyl Ketoprofen [cytosol] -> 4-Hydroxybenzyl Ketoprofen [periplasm]

92. 4-Hydroxybenzyl Ketoprofen diffusion extracellular to periplasm
   4-Hydroxybenzyl Ketoprofen [extracellular space] <-> 4-Hydroxybenzyl Ketoprofen [periplasm]

93. 4-Hydroxy Levamisole Glucuronide diffusion extracellular to periplasm
   4-Hydroxy Levamisole Glucuronide [extracellular space] <-> 4-Hydroxy Levamisole Glucuronide [periplasm]

94. Glucuronate transport in via proton symport 4-Hydroxy Levamisole Glucuronide, periplasmatic
   4-Hydroxy Levamisole Glucuronide [periplasm] + H+ [periplasm] -> 4-Hydroxy Levamisole Glucuronide [cytosol] + H+ [cytosol]

95. beta-glucuronidase reaction product export 4-Hydroxy Levamisole (M1), periplasmatic
   4-Hydroxy Levamisole (M1) [cytosol] -> 4-Hydroxy Levamisole (M1) [periplasm]

96. 4-Hydroxy Levamisole (M1) diffusion extracellular to periplasm
   4-Hydroxy Levamisole (M1) [extracellular space] <-> 4-Hydroxy Levamisole (M1) [periplasm]

97. 4-Hydroxymethamphetamine Glucuronide diffusion extracellular to periplasm
   4-Hydroxymethamphetamine Glucuronide [extracellular space] <-> 4-Hydroxymethamphetamine Glucuronide [periplasm]

98. Glucuronate transport in via proton symport 4-Hydroxymethamphetamine Glucuronide, periplasmatic
   4-Hydroxymethamphetamine Glucuronide [periplasm] + H+ [periplasm] -> 4-Hydroxymethamphetamine Glucuronide [cytosol] + H+ [cytosol]

99. beta-glucuronidase reaction product export 4-Hydroxymethamphetamine, periplasmatic
   4-Hydroxymethamphetamine [cytosol] -> 4-Hydroxymethamphetamine [periplasm]

100. 4-Hydroxymethamphetamine diffusion extracellular to periplasm
   4-Hydroxymethamphetamine [extracellular space] <-> 4-Hydroxymethamphetamine [periplasm]

101. 4-Hydroxypropranolol Glucuronide diffusion extracellular to periplasm
   4-Hydroxypropranolol Glucuronide [extracellular space] <-> 4-Hydroxypropranolol Glucuronide [periplasm]

102. Glucuronate transport in via proton symport 4-Hydroxypropranolol Glucuronide, periplasmatic
   4-Hydroxypropranolol Glucuronide [periplasm] + H+ [periplasm] -> 4-Hydroxypropranolol Glucuronide [cytosol] + H+ [cytosol]

103. beta-glucuronidase reaction product export 4-Hydroxypropanolol, periplasmatic
   4-Hydroxypropanolol [cytosol] -> 4-Hydroxypropanolol [periplasm]

104. 4-Hydroxypropanolol diffusion extracellular to periplasm
   4-Hydroxypropanolol [extracellular space] <-> 4-Hydroxypropanolol [periplasm]

105. 4-Hydroxy Triazolam Glucuronide diffusion extracellular to periplasm
   4-Hydroxy Triazolam Glucuronide [extracellular space] <-> 4-Hydroxy Triazolam Glucuronide [periplasm]

106. Glucuronate transport in via proton symport 4-Hydroxy Triazolam Glucuronide, periplasmatic
   4-Hydroxy Triazolam Glucuronide [periplasm] + H+ [periplasm] -> 4-Hydroxy Triazolam Glucuronide [cytosol] + H+ [cytosol]

107. beta-glucuronidase reaction product export 4-Hydroxytriazolam, periplasmatic
   4-Hydroxytriazolam [cytosol] -> 4-Hydroxytriazolam [periplasm]

108. 4-Hydroxytriazolam diffusion extracellular to periplasm
   4-Hydroxytriazolam [extracellular space] <-> 4-Hydroxytriazolam [periplasm]

109. 4-Hydroxyvoriconazole Glucuronide diffusion extracellular to periplasm
   4-Hydroxyvoriconazole Glucuronide [extracellular space] <-> 4-Hydroxyvoriconazole Glucuronide [periplasm]

110. Glucuronate transport in via proton symport 4-Hydroxyvoriconazole Glucuronide, periplasmatic
   4-Hydroxyvoriconazole Glucuronide [periplasm] + H+ [periplasm] -> 4-Hydroxyvoriconazole Glucuronide [cytosol] + H+ [cytosol]

111. beta-glucuronidase reaction product export 4-Hydroxyvoriconazole, periplasmatic
   4-Hydroxyvoriconazole [cytosol] -> 4-Hydroxyvoriconazole [periplasm]

112. 4-Hydroxyvoriconazole diffusion extracellular to periplasm
   4-Hydroxyvoriconazole [extracellular space] <-> 4-Hydroxyvoriconazole [periplasm]

113. 5-Fluorouracil diffusion extracellular to periplasm
   5-Fluorouracil [extracellular space] <-> 5-Fluorouracil [periplasm]

114. 5-Fluorouracil transport via Faciliated Diffusion, periplasmatic
   5-Fluorouracil [periplasm] <-> 5-Fluorouracil [cytosol]

115. 5-Methyltetrahydrofolate diffusion extracellular to periplasm
   5-Methyltetrahydrofolate [extracellular space] <-> 5-Methyltetrahydrofolate [periplasm]

116. 5-hydroxy-fluvastatin-glucuronide diffusion extracellular to periplasm
   5-hydroxy-fluvastatin-glucuronide [extracellular space] <-> 5-hydroxy-fluvastatin-glucuronide [periplasm]

117. Glucuronate transport in via proton symport 5-hydroxy-fluvastatin-glucuronide, periplasmatic
   5-hydroxy-fluvastatin-glucuronide [periplasm] + H+ [periplasm] -> 5-hydroxy-fluvastatin-glucuronide [cytosol] + H+ [cytosol]

118. beta-glucuronidase reaction product export 5-hydroxy-fluvastatin, periplasmatic
   5-hydroxy-fluvastatin [cytosol] -> 5-hydroxy-fluvastatin [periplasm]

119. 5-hydroxy-fluvastatin diffusion extracellular to periplasm
   5-hydroxy-fluvastatin [extracellular space] <-> 5-hydroxy-fluvastatin [periplasm]

120. 5-Hydroxy-Sulfapyridine-O-Glucuronide diffusion extracellular to periplasm
   5-Hydroxy-Sulfapyridine-O-Glucuronide [extracellular space] <-> 5-Hydroxy-Sulfapyridine-O-Glucuronide [periplasm]

121. Glucuronate transport in via proton symport 5-Hydroxy-Sulfapyridine-O-Glucuronide, periplasmatic
   5-Hydroxy-Sulfapyridine-O-Glucuronide [periplasm] + H+ [periplasm] -> 5-Hydroxy-Sulfapyridine-O-Glucuronide [cytosol] + H+ [cytosol]

122. beta-glucuronidase reaction product export 5-Hydroxy-Sulfapyridine, periplasmatic
   5-Hydroxy-Sulfapyridine [cytosol] -> 5-Hydroxy-Sulfapyridine [periplasm]

123. 5-Hydroxy-Sulfapyridine diffusion extracellular to periplasm
   5-Hydroxy-Sulfapyridine [extracellular space] <-> 5-Hydroxy-Sulfapyridine [periplasm]

124. 6-beta-OH-gliclazide-glucuronide diffusion extracellular to periplasm
   6-beta-OH-gliclazide-glucuronide [extracellular space] <-> 6-beta-OH-gliclazide-glucuronide [periplasm]

125. Glucuronate transport in via proton symport 6-beta-OH-gliclazide-glucuronide, periplasmatic
   6-beta-OH-gliclazide-glucuronide [periplasm] + H+ [periplasm] -> 6-beta-OH-gliclazide-glucuronide [cytosol] + H+ [cytosol]

126. beta-glucuronidase reaction product export 6-beta-OH-gliclazide, periplasmatic
   6-beta-OH-gliclazide [cytosol] -> 6-beta-OH-gliclazide [periplasm]

127. 6-beta-OH-gliclazide diffusion extracellular to periplasm
   6-beta-OH-gliclazide [extracellular space] <-> 6-beta-OH-gliclazide [periplasm]

128. 6-hydroxy-fluvastatin-glucuronide diffusion extracellular to periplasm
   6-hydroxy-fluvastatin-glucuronide [extracellular space] <-> 6-hydroxy-fluvastatin-glucuronide [periplasm]

129. Glucuronate transport in via proton symport 6-hydroxy-fluvastatin-glucuronide, periplasmatic
   6-hydroxy-fluvastatin-glucuronide [periplasm] + H+ [periplasm] -> 6-hydroxy-fluvastatin-glucuronide [cytosol] + H+ [cytosol]

130. beta-glucuronidase reaction product export 6-hydroxy-fluvastatin, periplasmatic
   6-hydroxy-fluvastatin [cytosol] -> 6-hydroxy-fluvastatin [periplasm]

131. 6-hydroxy-fluvastatin diffusion extracellular to periplasm
   6-hydroxy-fluvastatin [extracellular space] <-> 6-hydroxy-fluvastatin [periplasm]

132. 7-Aminoclonazepam diffusion extracellular to periplasm
   7-Aminoclonazepam [extracellular space] <-> 7-Aminoclonazepam [periplasm]

133. 7-beta-OH-gliclazide-glucuronide diffusion extracellular to periplasm
   7-beta-OH-gliclazide-glucuronide [extracellular space] <-> 7-beta-OH-gliclazide-glucuronide [periplasm]

134. Glucuronate transport in via proton symport (in),7-beta-OH-gliclazide-glucuronide, periplasmatic
   7-beta-OH-gliclazide-glucuronide [periplasm] + H+ [periplasm] -> 7-beta-OH-gliclazide-glucuronide [cytosol] + H+ [cytosol]

135. beta-glucuronidase reaction product export,7-beta-OH-gliclazide, periplasmatic
   7-beta-OH-gliclazide [cytosol] -> 7-beta-OH-gliclazide [periplasm]

136. 7-beta-OH-gliclazide diffusion extracellular to periplasm
   7-beta-OH-gliclazide [extracellular space] <-> 7-beta-OH-gliclazide [periplasm]

137. 7-Dehydrochenodeoxycholate diffusion extracellular to periplasm
   7-Dehydrochenodeoxycholate [extracellular space] <-> 7-Dehydrochenodeoxycholate [periplasm]

138. 3alpha,12alpha-Dihydroxy-7-oxo-5beta-cholanate diffusion extracellular to periplasm
   3alpha,12alpha-Dihydroxy-7-oxo-5beta-cholanate [extracellular space] <-> 3alpha,12alpha-Dihydroxy-7-oxo-5beta-cholanate [periplasm]

139. Bile acid transport, 7-Dehydrocholate, periplasmatic
   3alpha,12alpha-Dihydroxy-7-oxo-5beta-cholanate [periplasm] + H+ [periplasm] <-> 3alpha,12alpha-Dihydroxy-7-oxo-5beta-cholanate [cytosol] + H+ [cytosol]

140. 7-hydroxy-Efavirenz Glucuronide diffusion extracellular to periplasm
   7-hydroxy-Efavirenz Glucuronide [extracellular space] <-> 7-hydroxy-Efavirenz Glucuronide [periplasm]

141. Glucuronate transport in via proton symport 7-hydroxy-Efavirenz Glucuronide, periplasmatic
   7-hydroxy-Efavirenz Glucuronide [periplasm] + H+ [periplasm] -> 7-hydroxy-Efavirenz Glucuronide [cytosol] + H+ [cytosol]

142. beta-glucuronidase reaction product export 7-hydroxy-Efavirenz, periplasmatic
   7-hydroxy-Efavirenz [cytosol] -> 7-hydroxy-Efavirenz [periplasm]

143. 7-hydroxy-Efavirenz diffusion extracellular to periplasm
   7-hydroxy-Efavirenz [extracellular space] <-> 7-hydroxy-Efavirenz [periplasm]

144. 8,14-Dihydroxyefavirenz Glucuronide diffusion extracellular to periplasm
   8,14-Dihydroxyefavirenz Glucuronide [extracellular space] <-> 8,14-Dihydroxyefavirenz Glucuronide [periplasm]

145. Glucuronate transport in via proton symport 8 14-Dihydroxyefavirenz Glucuronide, periplasmatic
   8,14-Dihydroxyefavirenz Glucuronide [periplasm] + H+ [periplasm] -> 8,14-Dihydroxyefavirenz Glucuronide [cytosol] + H+ [cytosol]

146. beta-glucuronidase reaction product export 8 14-Dihydroxyefavirenz, periplasmatic
   8,14-Dihydroxyefavirenz [cytosol] -> 8,14-Dihydroxyefavirenz [periplasm]

147. 8,14-Dihydroxyefavirenz diffusion extracellular to periplasm
   8,14-Dihydroxyefavirenz [extracellular space] <-> 8,14-Dihydroxyefavirenz [periplasm]

148. 8-hydroxy-Efavirenz Glucuronide diffusion extracellular to periplasm
   8-hydroxy-Efavirenz Glucuronide [extracellular space] <-> 8-hydroxy-Efavirenz Glucuronide [periplasm]

149. Glucuronate transport in via proton symport 8-hydroxy-Efavirenz Glucuronide, periplasmatic
   8-hydroxy-Efavirenz Glucuronide [periplasm] + H+ [periplasm] -> 8-hydroxy-Efavirenz Glucuronide [cytosol] + H+ [cytosol]

150. beta-glucuronidase reaction product export 8-hydroxy-Efavirenz, periplasmatic
   8-hydroxy-Efavirenz [cytosol] -> 8-hydroxy-Efavirenz [periplasm]

151. 8-hydroxy-Efavirenz diffusion extracellular to periplasm
   8-hydroxy-Efavirenz [extracellular space] <-> 8-hydroxy-Efavirenz [periplasm]

152. acetoacetate diffusion extracellular to periplasm
   Acetoacetate [extracellular space] <-> Acetoacetate [periplasm]

153. Acetoacetate Transport via Proton Symport, periplasmatic
   Acetoacetate [periplasm] + H+ [periplasm] <-> Acetoacetate [cytosol] + H+ [cytosol]

154. acetaldehyde diffusion extracellular to periplasm
   Acetaldehyde [extracellular space] <-> Acetaldehyde [periplasm]

155. Acetaldehyde Reversible Transport, periplasmatic
   Acetaldehyde [periplasm] <-> Acetaldehyde [cytosol]

156. N-acetyl-D-glucosamine diffusion extracellular to periplasm
   N-acetyl-D-glucosamine [extracellular space] <-> N-acetyl-D-glucosamine [periplasm]

157. N-Acetyl-D-glucosamine transport via PEP:Pyr PTS, periplasmatic
   N-acetyl-D-glucosamine [periplasm] + Phosphoenolpyruvate [cytosol] -> N-acetyl-D-glucosamine 6-phosphate(2-) [cytosol] + Pyruvate [cytosol]

158. Acetaminophen glucuronide diffusion extracellular to periplasm
   Acetaminophen glucuronide [extracellular space] <-> Acetaminophen glucuronide [periplasm]

159. Glucuronate transport in via proton symport Acetaminophen glucuronide, periplasmatic
   Acetaminophen glucuronide [periplasm] + H+ [periplasm] -> Acetaminophen glucuronide [cytosol] + H+ [cytosol]

160. Acetaminophen Glucuronide diffusion extracellular to periplasm
   Acetaminophen Glucuronide [extracellular space] <-> Acetaminophen Glucuronide [periplasm]

161. Glucuronate transport in via proton symport Acetaminophen Glucuronide, periplasmatic
   Acetaminophen Glucuronide [periplasm] + H+ [periplasm] -> Acetaminophen Glucuronide [cytosol] + H+ [cytosol]

162. beta-glucuronidase reaction product export Acetaminophen, periplasmatic
   acetaminophen/ paracetamol [cytosol] -> acetaminophen/ paracetamol [periplasm]

163. acetaminophen/ paracetamol diffusion extracellular to periplasm
   acetaminophen/ paracetamol [extracellular space] <-> acetaminophen/ paracetamol [periplasm]

164. Acetyl 4-Aminobenzoylglycine Glucuronide diffusion extracellular to periplasm
   Acetyl 4-Aminobenzoylglycine Glucuronide [extracellular space] <-> Acetyl 4-Aminobenzoylglycine Glucuronide [periplasm]

165. Glucuronate transport in via proton symport Acetyl 4-Aminobenzoylglycine Glucuronide, periplasmatic
   Acetyl 4-Aminobenzoylglycine Glucuronide [periplasm] + H+ [periplasm] -> Acetyl 4-Aminobenzoylglycine Glucuronide [cytosol] + H+ [cytosol]

166. beta-glucuronidase reaction product export Acetyl 4-Aminobenzoylglycine, periplasmatic
   Acetyl 4-Aminobenzoylglycine [cytosol] -> Acetyl 4-Aminobenzoylglycine [periplasm]

167. Acetyl 4-Aminobenzoylglycine diffusion extracellular to periplasm
   Acetyl 4-Aminobenzoylglycine [extracellular space] <-> Acetyl 4-Aminobenzoylglycine [periplasm]

168. acetate diffusion extracellular to periplasm
   Acetate [extracellular space] <-> Acetate [periplasm]

169. acetate transporter, periplasmatic
   Acetate [periplasm] <-> Acetate [cytosol]

170. Adenosine diffusion extracellular to periplasm
   Adenosine [extracellular space] <-> Adenosine [periplasm]

171. Adenosine Transport Cnt3, periplasmatic
   Adenosine [periplasm] + H+ [periplasm] <-> Adenosine [cytosol] + H+ [cytosol]

172. Adenosylcobalamin diffusion extracellular to periplasm
   Adenosylcobalamin [extracellular space] <-> Adenosylcobalamin [periplasm]

173. Adenosylcobalamin transport via ABC system, periplasmatic
   Adenosylcobalamin [periplasm] + ATP [cytosol] + H2O [cytosol] -> Adenosylcobalamin [cytosol] + ADP [cytosol] + H+ [cytosol] + phosphate [cytosol]

174. Release of B12 by SIMPle Diffusion, periplasmatic
   Adenosylcobalamin [cytosol] -> Adenosylcobalamin [periplasm]

175. 2-Oxoglutarate diffusion extracellular to periplasm
   2-Oxoglutarate [extracellular space] <-> 2-Oxoglutarate [periplasm]

176. 2-oxoglutarate reversible transport via symport, periplasmatic
   2-Oxoglutarate [periplasm] + H+ [periplasm] <-> 2-Oxoglutarate [cytosol] + H+ [cytosol]

177. L-alanyl-L-aspartate diffusion extracellular to periplasm
   L-alanyl-L-aspartate [extracellular space] <-> L-alanyl-L-aspartate [periplasm]

178. L-alanyl-L-aspartate transport via ABC system, periplasmatic
   L-alanyl-L-aspartate [periplasm] + ATP [cytosol] + H2O [cytosol] -> ADP [cytosol] + L-alanyl-L-aspartate [cytosol] + H+ [cytosol] + phosphate [cytosol]

179. L-alanyl-L-glutamine diffusion extracellular to periplasm
   L-alanyl-L-glutamine [extracellular space] <-> L-alanyl-L-glutamine [periplasm]

180. L-alanyl-L-glutamine transport via ABC system, periplasmatic
   L-alanyl-L-glutamine [periplasm] + ATP [cytosol] + H2O [cytosol] -> ADP [cytosol] + L-alanyl-L-glutamine [cytosol] + H+ [cytosol] + phosphate [cytosol]

181. L-alanyl-L-glutamate diffusion extracellular to periplasm
   L-alanyl-L-glutamate [extracellular space] <-> L-alanyl-L-glutamate [periplasm]

182. L-alanyl-L-glutamate transport via ABC system, periplasmatic
   L-alanyl-L-glutamate [periplasm] + ATP [cytosol] + H2O [cytosol] -> ADP [cytosol] + L-alanyl-L-glutamate [cytosol] + H+ [cytosol] + phosphate [cytosol]

183. L-alanylglycine diffusion extracellular to periplasm
   L-alanylglycine [extracellular space] <-> L-alanylglycine [periplasm]

184. L-alanylglycine transport via ABC system, periplasmatic
   L-alanylglycine [periplasm] + ATP [cytosol] + H2O [cytosol] -> ADP [cytosol] + L-alanylglycine [cytosol] + H+ [cytosol] + phosphate [cytosol]

185. L-alanyl-L-histidine diffusion extracellular to periplasm
   L-alanyl-L-histidine [extracellular space] <-> L-alanyl-L-histidine [periplasm]

186. L-alanyl-L-histidine transport via ABC system, periplasmatic
   L-alanyl-L-histidine [periplasm] + ATP [cytosol] + H2O [cytosol] -> ADP [cytosol] + L-alanyl-L-histidine [cytosol] + H+ [cytosol] + phosphate [cytosol]

187. L-alanyl-L-leucine diffusion extracellular to periplasm
   L-alanyl-L-leucine [extracellular space] <-> L-alanyl-L-leucine [periplasm]

188. L-alanyl-L-leucine transport via ABC system, periplasmatic
   L-alanyl-L-leucine [periplasm] + ATP [cytosol] + H2O [cytosol] -> ADP [cytosol] + L-alanyl-L-leucine [cytosol] + H+ [cytosol] + phosphate [cytosol]

189. L-alanyl-L-threonine diffusion extracellular to periplasm
   L-alanyl-L-threonine [extracellular space] <-> L-alanyl-L-threonine [periplasm]

190. L-alanyl-L-threonine transport via ABC system, periplasmatic
   L-alanyl-L-threonine [periplasm] + ATP [cytosol] + H2O [cytosol] -> ADP [cytosol] + L-alanyl-L-threonine [cytosol] + H+ [cytosol] + phosphate [cytosol]

191. D-alanine diffusion extracellular to periplasm
   D-alanine [extracellular space] <-> D-alanine [periplasm]

192. D-Alanine Transport via Proton Symport, periplasmatic
   D-alanine [periplasm] + H+ [periplasm] <-> D-alanine [cytosol] + H+ [cytosol]

193. L-alanine diffusion extracellular to periplasm
   L-alanine [extracellular space] <-> L-alanine [periplasm]

194. Transport of Alanine via Pat4, periplasmatic
   L-alanine [periplasm] <-> L-alanine [cytosol]

195. L-alanine transport in via proton symport, periplasmatic
   L-alanine [periplasm] + H+ [periplasm] -> L-alanine [cytosol] + H+ [cytosol]

196. Allantoin diffusion extracellular to periplasm
   Allantoin [extracellular space] <-> Allantoin [periplasm]

197. Allatoin transport in via proton symport, periplasmatic
   Allantoin [periplasm] + H+ [periplasm] <-> Allantoin [cytosol] + H+ [cytosol]

198. 4-Hydroxyalprazolam Glucuronide diffusion extracellular to periplasm
   4-Hydroxyalprazolam Glucuronide [extracellular space] <-> 4-Hydroxyalprazolam Glucuronide [periplasm]

199. Glucuronate transport in via proton symport 4-Hydroxyalprazolam Glucuronide, periplasmatic
   4-Hydroxyalprazolam Glucuronide [periplasm] + H+ [periplasm] -> 4-Hydroxyalprazolam Glucuronide [cytosol] + H+ [cytosol]

200. beta-glucuronidase reaction product export 4-Hydroxyalprazolam, periplasmatic
   4-Hydroxyalprazolam [cytosol] -> 4-Hydroxyalprazolam [periplasm]

201. 4-Hydroxyalprazolam diffusion extracellular to periplasm
   4-Hydroxyalprazolam [extracellular space] <-> 4-Hydroxyalprazolam [periplasm]

202. Alpha-Hydroxyalprazolam Glucuronide diffusion extracellular to periplasm
   Alpha-Hydroxyalprazolam Glucuronide [extracellular space] <-> Alpha-Hydroxyalprazolam Glucuronide [periplasm]

203. Glucuronate transport in via proton symport Alpha-Hydroxyalprazolam Glucuronide, periplasmatic
   Alpha-Hydroxyalprazolam Glucuronide [periplasm] + H+ [periplasm] -> Alpha-Hydroxyalprazolam Glucuronide [cytosol] + H+ [cytosol]

204. beta-glucuronidase reaction product export Alpha-Hydroxyalprazolam, periplasmatic
   Alpha-Hydroxyalprazolam [cytosol] -> Alpha-Hydroxyalprazolam [periplasm]

205. Alpha-Hydroxyalprazolam diffusion extracellular to periplasm
   Alpha-Hydroxyalprazolam [extracellular space] <-> Alpha-Hydroxyalprazolam [periplasm]

206. Desmethylalfentanil Glucuronide (AM14 Glucuronide) diffusion extracellular to periplasm
   Desmethylalfentanil Glucuronide (AM14 Glucuronide) [extracellular space] <-> Desmethylalfentanil Glucuronide (AM14 Glucuronide) [periplasm]

207. Glucuronate transport in via proton symport Desmethylalfentanil Glucuronide (AM14 Glucuronide), periplasmatic
   Desmethylalfentanil Glucuronide (AM14 Glucuronide) [periplasm] + H+ [periplasm] -> Desmethylalfentanil Glucuronide (AM14 Glucuronide) [cytosol] + H+ [cytosol]

208. beta-glucuronidase reaction product export Desmethylalfentanil (AM14), periplasmatic
   Desmethylalfentanil (AM14) [cytosol] -> Desmethylalfentanil (AM14) [periplasm]

209. Desmethylalfentanil (AM14) diffusion extracellular to periplasm
   Desmethylalfentanil (AM14) [extracellular space] <-> Desmethylalfentanil (AM14) [periplasm]

210. beta-glucuronidase reaction product export AM1c (cyclosporine), periplasmatic
   AM1c (cyclosporine) [cytosol] -> AM1c (cyclosporine) [periplasm]

211. AM1c (cyclosporine) diffusion extracellular to periplasm
   AM1c (cyclosporine) [extracellular space] <-> AM1c (cyclosporine) [periplasm]

212. AM1c-glucuronide (cyclosporine) diffusion extracellular to periplasm
   AM1c-glucuronide (cyclosporine) [extracellular space] <-> AM1c-glucuronide (cyclosporine) [periplasm]

213. Glucuronate transport in via proton symport AM1c-glucuronide (cyclosporine), periplasmatic
   AM1c-glucuronide (cyclosporine) [periplasm] + H+ [periplasm] -> AM1c-glucuronide (cyclosporine) [cytosol] + H+ [cytosol]

214. N-(4-Hydroxyphenyl)Propanamide Glucuronide (AM5 Glucuronide) diffusion extracellular to periplasm
   N-(4-Hydroxyphenyl)Propanamide Glucuronide (AM5 Glucuronide) [extracellular space] <-> N-(4-Hydroxyphenyl)Propanamide Glucuronide (AM5 Glucuronide) [periplasm]

Subsystem: Transport, periplasmatic